# Nitrogen metabolism - Proteus mirabilis HI4320
KEGG pathway pmr00910
Organism: Proteus mirabilis HI4320 (Prokaryotes > Bacteria > Enterobacteria > Proteus)
The steps and any description are KEGG's general ones. This genome's genes are matched to them by orthology.
Class: Metabolism > Energy metabolism

The biological process of the nitrogen cycle is a complex interplay among different microorganisms catalyzing different reactions, where nitrogen is found in various oxidation states ranging from +5 in nitrate to -3 in ammonia. The core nitrogen cycle involves four reduction pathways and two oxidation pathways. Nitrogen fixation is the process of reducing atmospheric molecular nitrogen to ammonia, a biologically useful reduced form incorporated into amino acids and other vital compounds. The ability of fixing atmospheric nitrogen by the nitrogenase enzyme complex is present in restricted prokaryotes (diazotrophs). The other reduction pathways are assimilatory nitrate reduction and dissimilatory nitrate reduction both for conversion to ammonia, and denitrification. Denitrification is a respiration in which nitrate or nitrite is reduced as a terminal electron acceptor under low oxygen or anoxic conditions, producing gaseous nitrogen compounds (N2, NO and N2O) to the atmosphere. The two oxidation pathways are nitrification and anaerobic ammonium oxidation (anammox). Nitrification is the oxidation of ammonia (NH3) with oxygen into nitrite followed by the oxidation of nitrite into nitrate. The first step is performed by ammonia-oxidizing microorganisms (e.g., Nitrosomonas and Nitrosococcus) and the second step by nitrite-oxidizing microorganisms (e.g., Nitrobacter). Anammox is a biochemical process of oxidizing ammonium (NH4+) into dinitrogen gas (N2) using nitrite as an electron acceptor. It occurs in the anammoxosome, a membrane bound compartment inside the cytoplasm, of anammox bacteria (e.g., Planctomycetes).

Dissimilatory nitrate reduction, nitrate => ammonia (module M00530, complete in this genome):
1) Nitrate => Nitrite. Nitrite + Acceptor + H2O <=> Nitrate + Reduced acceptor (R00798, EC 1.7.99.-). Catalysed by nitrate reductase / nitrite oxidoreductase, alpha subunit: narG (PMI3571); nitrate reductase / nitrite oxidoreductase, beta subunit: narH (PMI3572); nitrate reductase gamma subunit: narI (PMI3574). Alternatively: Nitrate + Hydroquinone <=> Nitrite + Quinone + H2O (R09497, EC 1.7.5.1). Catalysed by nitrate reductase / nitrite oxidoreductase, alpha subunit: narG; nitrate reductase / nitrite oxidoreductase, beta subunit: narH; nitrate reductase gamma subunit: narI.
2) Nitrite => Ammonia. Ammonia + 3 NAD+ + 2 H2O <=> Nitrite + 3 NADH + 3 H+ (R00787, EC 1.7.1.15). Catalysed by nitrite reductase (NADH) large subunit: nirB (PMI1479); nitrite reductase (NADH) small subunit: nirD (PMI1478).

Further reactions:
  Carbamoyl phosphate => Carbamate. ATP + Carbamate <=> ADP + Carbamoyl phosphate (R01395, EC 2.7.2.2). Catalysed by carbamate kinase: arcC (PMI2199).
  Ammonia => L-Glutamine. ATP + L-Glutamate + Ammonia <=> ADP + Orthophosphate + L-Glutamine (R00253, EC 6.3.1.2). Catalysed by glutamine synthetase: glnA (PMI2882).
  L-Glutamate <=> Ammonia. L-Glutamate + NADP+ + H2O <=> 2-Oxoglutarate + Ammonia + NADPH + H+ (R00248, EC 1.4.1.13, 1.4.1.4). Catalysed by glutamate dehydrogenase (NADP+): gdhA (PMI3008); glutamate synthase (NADPH) large chain: gltB (PMI3677); glutamate synthase (NADPH) small chain: gltD (PMI3676).
  L-Glutamine => L-Glutamate. 2 L-Glutamate + NADP+ <=> L-Glutamine + 2-Oxoglutarate + NADPH + H+ (R00114, EC 1.4.1.13). Catalysed by glutamate synthase (NADPH) large chain: gltB; glutamate synthase (NADPH) small chain: gltD.
  CO2 => HCO3-. HCO3- + H+ <=> CO2 + H2O (R10092, EC 4.2.1.1). Catalysed by carbonic anhydrase: can (PMI0161).
  Hydroxylamine => Ammonia. Ammonia + NAD+ + H2O <=> Hydroxylamine + NADH + H+ (R00143, EC 1.7.99.1). Catalysed by hydroxylamine reductase: hcp (PMI2112).

Other genes on the map:
  narK (PMI3570): nitrite extrusion protein (MFS-family transporter) [K02575]

Modules complete in this genome:
  Dissimilatory nitrate reduction, nitrate => ammonia (M00530)
